One subsystem of Generic genome-scale metabolic model of Homo sapiens (QuantitativeBiology/ai-hackathon-humangem), a genome-scale metabolic model of Homo sapiens: 76 reactions and 13 genes.

1. alpha-L-fucosidase (keratan sulfate I), EC 3.2.1.51
   H2O + keratan sulfate I => 6-deoxy-L-galactose + keratan sulfate I, degradation product 1  (extracellular)
   Genes: FUCA2 or FUCA1

2. alpha-L-fucosidase (keratan sulfate I), EC 3.2.1.51
   H2O + keratan sulfate I => 6-deoxy-L-galactose + keratan sulfate I, degradation product 1  (lysosome)
   Genes: FUCA2 or FUCA1

3. aspartylglucosaminidase (keratan sulfate I, degradation product 1), EC 3.5.1.26
   H2O + keratan sulfate I, degradation product 1 => [protein]-L-asparagine + keratan sulfate I, degradation product 2  (lysosome)
   Genes: AGA

4. endo-beta-N-acetylglucosaminidase (keratan sulfate I, degradation product 2), EC 3.2.1.96
   H2O + keratan sulfate I, degradation product 2 => keratan sulfate I, degradation product 3 + N-acetylglucosamine  (lysosome)
   Genes: ENGASE

5. N-acetylgalactosamine-6-sulfatase (keratan sulfate I, degradation product 3), EC 3.1.6.4, 3.2.1.18, 3.2.1.23, 3.4.16.5
   H2O + keratan sulfate I, degradation product 3 => keratan sulfate I, degradation product 4 + N-acetylneuraminate  (lysosome)
   Genes: CTSA and GALNS and GLB1 and NEU1

6. N-acetylgalactosamine-6-sulfatase (keratan sulfate I, degradation product 4), EC 3.1.6.4, 3.2.1.18, 3.2.1.23, 3.4.16.5
   H2O + keratan sulfate I, degradation product 4 => H+ + keratan sulfate I, degradation product 5 + sulfate  (lysosome)
   Genes: CTSA and GALNS and GLB1 and NEU1

7. N-acetylgalactosamine-6-sulfatase (keratan sulfate I, degradation product 5), EC 3.1.6.4, 3.2.1.18, 3.2.1.23, 3.4.16.5
   2 H2O + keratan sulfate I, degradation product 5 => 2 galactose + keratan sulfate I, degradation product 6  (lysosome)
   Genes: CTSA and GALNS and GLB1 and NEU1

8. glucosamine (N-acetyl)-6-sulfatase (keratan sulfate I, degradation product 6), EC 3.1.6.14
   H2O + keratan sulfate I, degradation product 6 => H+ + keratan sulfate I, degradation product 7 + sulfate  (lysosome)
   Genes: GNS

9. beta-N-acetylhexosaminidase (keratan sulfate I, degradation product 7), EC 3.2.1.52
   2 H2O + keratan sulfate I, degradation product 7 => keratan sulfate I, degradation product 8 + 2 N-acetylglucosamine  (lysosome)
   Genes: HEXB or HEXD or HEXA

10. N-acetylgalactosamine-6-sulfatase (keratan sulfate I, degradation product 8), EC 3.1.6.4, 3.2.1.18, 3.2.1.23, 3.4.16.5
   H2O + keratan sulfate I, degradation product 8 => galactose + keratan sulfate I, degradation product 9  (lysosome)
   Genes: CTSA and GALNS and GLB1 and NEU1

11. glucosamine (N-acetyl)-6-sulfatase (keratan sulfate I, degradation product 9), EC 3.1.6.14
   H2O + keratan sulfate I, degradation product 9 => H+ + keratan sulfate I, degradation product 10 + sulfate  (lysosome)
   Genes: GNS

12. beta-N-acetylhexosaminidase (keratan sulfate I, degradation product 10), EC 3.2.1.52
   H2O + keratan sulfate I, degradation product 10 => keratan sulfate I, degradation product 11 + N-acetylglucosamine  (lysosome)
   Genes: HEXB or HEXD or HEXA

13. N-acetylgalactosamine-6-sulfatase (keratan sulfate I, degradation product 11), EC 3.1.6.4, 3.2.1.18, 3.2.1.23, 3.4.16.5
   H2O + keratan sulfate I, degradation product 11 => galactose + keratan sulfate I, degradation product 12  (lysosome)
   Genes: CTSA and GALNS and GLB1 and NEU1

14. glucosamine (N-acetyl)-6-sulfatase (keratan sulfate I, degradation product 12), EC 3.1.6.14
   H2O + keratan sulfate I, degradation product 12 => H+ + keratan sulfate I, degradation product 13 + sulfate  (lysosome)
   Genes: GNS

15. beta-N-acetylhexosaminidase (keratan sulfate I, degradation product 13), EC 3.2.1.52
   H2O + keratan sulfate I, degradation product 13 => keratan sulfate I, degradation product 14 + N-acetylglucosamine  (lysosome)
   Genes: HEXB or HEXD or HEXA

16. N-acetylgalactosamine-6-sulfatase (keratan sulfate I, degradation product 14), EC 3.1.6.4, 3.2.1.18, 3.2.1.23, 3.4.16.5
   H2O + keratan sulfate I, degradation product 14 => galactose + keratan sulfate I, degradation product 15  (lysosome)
   Genes: CTSA and GALNS and GLB1 and NEU1

17. glucosamine (N-acetyl)-6-sulfatase (keratan sulfate I, degradation product 15), EC 3.1.6.14
   H2O + keratan sulfate I, degradation product 15 => H+ + keratan sulfate I, degradation product 16 + sulfate  (lysosome)
   Genes: GNS

18. beta-N-acetylhexosaminidase (keratan sulfate I, degradation product 16), EC 3.2.1.52
   H2O + keratan sulfate I, degradation product 16 => keratan sulfate I, degradation product 17 + N-acetylglucosamine  (lysosome)
   Genes: HEXB or HEXD or HEXA

19. N-acetylgalactosamine-6-sulfatase (keratan sulfate I, degradation product 17), EC 3.1.6.4, 3.2.1.18, 3.2.1.23, 3.4.16.5
   H2O + keratan sulfate I, degradation product 17 => galactose + keratan sulfate I, degradation product 18  (lysosome)
   Genes: CTSA and GALNS and GLB1 and NEU1

20. glucosamine (N-acetyl)-6-sulfatase (keratan sulfate I, degradation product 18), EC 3.1.6.14
   H2O + keratan sulfate I, degradation product 18 => H+ + keratan sulfate I, degradation product 19 + sulfate  (lysosome)
   Genes: GNS

21. beta-N-acetylhexosaminidase (keratan sulfate I, degradation product 19), EC 3.2.1.52
   H2O + keratan sulfate I, degradation product 19 => keratan sulfate I, degradation product 20 + N-acetylglucosamine  (lysosome)
   Genes: HEXB or HEXD or HEXA

22. N-acetylgalactosamine-6-sulfatase (keratan sulfate I, degradation product 20), EC 3.1.6.4, 3.2.1.18, 3.2.1.23, 3.4.16.5
   H2O + keratan sulfate I, degradation product 20 => galactose + keratan sulfate I, degradation product 21  (lysosome)
   Genes: CTSA and GALNS and GLB1 and NEU1

23. glucosamine (N-acetyl)-6-sulfatase (keratan sulfate I, degradation product 21), EC 3.1.6.14
   H2O + keratan sulfate I, degradation product 21 => H+ + keratan sulfate I, degradation product 22 + sulfate  (lysosome)
   Genes: GNS

24. beta-N-acetylhexosaminidase (keratan sulfate I, degradation product 22), EC 3.2.1.52
   H2O + keratan sulfate I, degradation product 22 => keratan sulfate I, degradation product 23 + N-acetylglucosamine  (lysosome)
   Genes: HEXB or HEXD or HEXA

25. N-acetylgalactosamine-6-sulfatase (keratan sulfate I, degradation product 23), EC 3.1.6.4, 3.2.1.18, 3.2.1.23, 3.4.16.5
   H2O + keratan sulfate I, degradation product 23 => galactose + keratan sulfate I, degradation product 24  (lysosome)
   Genes: CTSA and GALNS and GLB1 and NEU1

26. glucosamine (N-acetyl)-6-sulfatase (keratan sulfate I, degradation product 24), EC 3.1.6.14
   H2O + keratan sulfate I, degradation product 24 => H+ + keratan sulfate I, degradation product 25 + sulfate  (lysosome)
   Genes: GNS

27. beta-N-acetylhexosaminidase (keratan sulfate I, degradation product 25), EC 3.2.1.52
   H2O + keratan sulfate I, degradation product 25 => keratan sulfate I, degradation product 26 + N-acetylglucosamine  (lysosome)
   Genes: HEXB or HEXD or HEXA

28. N-acetylgalactosamine-6-sulfatase (keratan sulfate I, degradation product 26), EC 3.1.6.4, 3.2.1.18, 3.2.1.23, 3.4.16.5
   H2O + keratan sulfate I, degradation product 26 => galactose + keratan sulfate I, degradation product 27  (lysosome)
   Genes: CTSA and GALNS and GLB1 and NEU1

29. glucosamine (N-acetyl)-6-sulfatase (keratan sulfate I, degradation product 27), EC 3.1.6.14
   H2O + keratan sulfate I, degradation product 27 => H+ + keratan sulfate I, degradation product 28 + sulfate  (lysosome)
   Genes: GNS

30. beta-N-acetylhexosaminidase (keratan sulfate I, degradation product 28), EC 3.2.1.52
   H2O + keratan sulfate I, degradation product 28 => keratan sulfate I, degradation product 29 + N-acetylglucosamine  (lysosome)
   Genes: HEXB or HEXD or HEXA

31. N-acetylgalactosamine-6-sulfatase (keratan sulfate I, degradation product 29), EC 3.1.6.4, 3.2.1.18, 3.2.1.23, 3.4.16.5
   H2O + keratan sulfate I, degradation product 29 => galactose + keratan sulfate I, degradation product 30  (lysosome)
   Genes: CTSA and GALNS and GLB1 and NEU1

32. glucosamine (N-acetyl)-6-sulfatase (keratan sulfate I, degradation product 30), EC 3.1.6.14
   H2O + keratan sulfate I, degradation product 30 => H+ + keratan sulfate I, degradation product 31 + sulfate  (lysosome)
   Genes: GNS

33. beta-N-acetylhexosaminidase (keratan sulfate I, degradation product 31), EC 3.2.1.52
   H2O + keratan sulfate I, degradation product 31 => keratan sulfate I, degradation product 32 + N-acetylglucosamine  (lysosome)
   Genes: HEXB or HEXD or HEXA

34. N-acetylgalactosamine-6-sulfatase (keratan sulfate I, degradation product 32), EC 3.1.6.4, 3.2.1.18, 3.2.1.23, 3.4.16.5
   H2O + keratan sulfate I, degradation product 32 => galactose + keratan sulfate I, degradation product 33  (lysosome)
   Genes: CTSA and GALNS and GLB1 and NEU1

35. glucosamine (N-acetyl)-6-sulfatase (keratan sulfate I, degradation product 33), EC 3.1.6.14
   H2O + keratan sulfate I, degradation product 33 => H+ + keratan sulfate I, degradation product 34 + sulfate  (lysosome)
   Genes: GNS

36. beta-N-acetylhexosaminidase (keratan sulfate I, degradation product 34), EC 3.2.1.52
   H2O + keratan sulfate I, degradation product 34 => keratan sulfate I, degradation product 35 + N-acetylglucosamine  (lysosome)
   Genes: HEXB or HEXD or HEXA

37. N-acetylgalactosamine-6-sulfatase (keratan sulfate I, degradation product 35), EC 3.1.6.4, 3.2.1.18, 3.2.1.23, 3.4.16.5
   H2O + keratan sulfate I, degradation product 35 => galactose + keratan sulfate I, degradation product 36  (lysosome)
   Genes: CTSA and GALNS and GLB1 and NEU1

38. glucosamine (N-acetyl)-6-sulfatase (keratan sulfate I, degradation product 36), EC 3.1.6.14
   H2O + keratan sulfate I, degradation product 36 => H+ + keratan sulfate I, degradation product 37 + sulfate  (lysosome)
   Genes: GNS

39. beta-N-acetylhexosaminidase (keratan sulfate I, degradation product 37), EC 3.2.1.52
   H2O + keratan sulfate I, degradation product 37 => keratan sulfate I, degradation product 38 + N-acetylglucosamine  (lysosome)
   Genes: HEXB or HEXD or HEXA

40. N-acetylgalactosamine-6-sulfatase (keratan sulfate I, degradation product 38), EC 3.1.6.4, 3.2.1.18, 3.2.1.23, 3.4.16.5
   H2O + keratan sulfate I, degradation product 38 => galactose + keratan sulfate I, degradation product 39  (lysosome)
   Genes: CTSA and GALNS and GLB1 and NEU1

41. beta-N-acetylhexosaminidase (keratan sulfate I, degradation product 39), EC 3.2.1.52
   H2O + keratan sulfate I, degradation product 39 => keratan sulfate I, degradation product 40 + N-acetylglucosamine  (lysosome)
   Genes: HEXB or HEXD or HEXA

42. N-acetylgalactosamine-6-sulfatase (keratan sulfate I, degradation product 40), EC 3.1.6.4, 3.2.1.18, 3.2.1.23, 3.4.16.5
   H2O + keratan sulfate I, degradation product 40 => galactose + keratan sulfate I, degradation product 41  (lysosome)
   Genes: CTSA and GALNS and GLB1 and NEU1

43. beta-N-acetylhexosaminidase (keratan sulfate I, degradation product 41), EC 3.2.1.52
   H2O + keratan sulfate I, degradation product 41 => (alpha-D-mannosyl)2-beta-D-mannosyl-N-acetylglucosamine + N-acetylglucosamine  (lysosome)
   Genes: HEXB or HEXD or HEXA

44. beta-N-acetylhexosaminidase (keratan sulfate I, degradation product 36), EC 3.2.1.52
   2 H2O + keratan sulfate I, degradation product 36 => H+ + keratan sulfate I, degradation product 38 + N-acetylglucosamine + sulfate  (lysosome)
   Genes: HEXB or HEXD or HEXA

45. beta-N-acetylhexosaminidase (keratan sulfate I, degradation product 33), EC 3.2.1.52
   2 H2O + keratan sulfate I, degradation product 33 => H+ + keratan sulfate I, degradation product 35 + N-acetylglucosamine + sulfate  (lysosome)
   Genes: HEXB or HEXD or HEXA

46. beta-N-acetylhexosaminidase (keratan sulfate I, degradation product 30), EC 3.2.1.52
   2 H2O + keratan sulfate I, degradation product 30 => H+ + keratan sulfate I, degradation product 32 + N-acetylglucosamine + sulfate  (lysosome)
   Genes: HEXB or HEXD or HEXA

47. beta-N-acetylhexosaminidase (keratan sulfate I, degradation product 27), EC 3.2.1.52
   2 H2O + keratan sulfate I, degradation product 27 => H+ + keratan sulfate I, degradation product 29 + N-acetylglucosamine + sulfate  (lysosome)
   Genes: HEXB or HEXD or HEXA

48. beta-N-acetylhexosaminidase (keratan sulfate I, degradation product 24), EC 3.2.1.52
   2 H2O + keratan sulfate I, degradation product 24 => H+ + keratan sulfate I, degradation product 26 + N-acetylglucosamine + sulfate  (lysosome)
   Genes: HEXB or HEXD or HEXA

49. beta-N-acetylhexosaminidase (keratan sulfate I, degradation product 21), EC 3.2.1.52
   2 H2O + keratan sulfate I, degradation product 21 => H+ + keratan sulfate I, degradation product 23 + N-acetylglucosamine + sulfate  (lysosome)
   Genes: HEXB or HEXD or HEXA

50. beta-N-acetylhexosaminidase (keratan sulfate I, degradation product 18), EC 3.2.1.52
   2 H2O + keratan sulfate I, degradation product 18 => H+ + keratan sulfate I, degradation product 20 + N-acetylglucosamine + sulfate  (lysosome)
   Genes: HEXB or HEXD or HEXA

51. beta-N-acetylhexosaminidase (keratan sulfate I, degradation product 15), EC 3.2.1.52
   2 H2O + keratan sulfate I, degradation product 15 => H+ + keratan sulfate I, degradation product 17 + N-acetylglucosamine + sulfate  (lysosome)
   Genes: HEXB or HEXD or HEXA

52. beta-N-acetylhexosaminidase (keratan sulfate I, degradation product 12), EC 3.2.1.52
   2 H2O + keratan sulfate I, degradation product 12 => H+ + keratan sulfate I, degradation product 14 + N-acetylglucosamine + sulfate  (lysosome)
   Genes: HEXB or HEXD or HEXA

53. beta-N-acetylhexosaminidase (keratan sulfate I, degradation product 9), EC 3.2.1.52
   2 H2O + keratan sulfate I, degradation product 9 => H+ + keratan sulfate I, degradation product 11 + N-acetylglucosamine + sulfate  (lysosome)
   Genes: HEXB or HEXD or HEXA

54. beta-N-acetylhexosaminidase (keratan sulfate I, degradation product 6), EC 3.2.1.52
   3 H2O + keratan sulfate I, degradation product 6 => H+ + keratan sulfate I, degradation product 8 + 2 N-acetylglucosamine + sulfate  (lysosome)
   Genes: HEXB or HEXD or HEXA

55. N-acetylgalactosamine-6-sulfatase (keratan sulfate II (core 2-linked)), EC 3.1.6.4, 3.2.1.18, 3.2.1.23, 3.4.16.5
   H2O + keratan sulfate II (core 2-linked) => keratan sulfate II (core 2-linked), degradation product 1 + N-acetylneuraminate  (lysosome)
   Genes: CTSA and GALNS and GLB1 and NEU1

56. N-acetylgalactosamine-6-sulfatase, EC 3.1.6.4, 3.2.1.18, 3.2.1.23, 3.4.16.5
   H2O + keratan sulfate II (core 2-linked), degradation product 1 => H+ + keratan sulfate II (core 2-linked), degradation product 2 + sulfate  (lysosome)
   Genes: CTSA and GALNS and GLB1 and NEU1

57. N-acetylgalactosamine-6-sulfatase, EC 3.1.6.4, 3.2.1.18, 3.2.1.23, 3.4.16.5
   2 H2O + keratan sulfate II (core 2-linked), degradation product 2 => 2 galactose + keratan sulfate II (core 2-linked), degradation product 3  (lysosome)
   Genes: CTSA and GALNS and GLB1 and NEU1

58. glucosamine (N-acetyl)-6-sulfatase, EC 3.1.6.14
   H2O + keratan sulfate II (core 2-linked), degradation product 3 => H+ + keratan sulfate II (core 2-linked), degradation product 4 + sulfate  (lysosome)
   Genes: GNS

59. beta-N-acetylhexosaminidase (keratan sulfate II), EC 3.2.1.52
   H2O + keratan sulfate II (core 2-linked), degradation product 4 => keratan sulfate II (core 2-linked), degradation product 5 + N-acetylglucosamine  (lysosome)
   Genes: HEXB or HEXD or HEXA

60. N-acetylgalactosamine-6-sulfatase, EC 3.1.6.4, 3.2.1.18, 3.2.1.23, 3.4.16.5
   H2O + keratan sulfate II (core 2-linked), degradation product 5 => galactose + keratan sulfate II (core 2-linked), degradation product 6  (lysosome)
   Genes: CTSA and GALNS and GLB1 and NEU1

61. beta-N-acetylhexosaminidase (keratan sulfate II), EC 3.2.1.52
   2 H2O + keratan sulfate II (core 2-linked), degradation product 6 => H+ + keratan sulfate II (core 2-linked), degradation product 8 + N-acetylglucosamine + sulfate  (lysosome)
   Genes: HEXB or HEXD or HEXA

62. N-acetylgalactosamine-6-sulfatase, EC 3.1.6.4, 3.2.1.18, 3.2.1.23, 3.4.16.5
   H2O + keratan sulfate II (core 2-linked), degradation product 8 => galactose + keratan sulfate II (core 2-linked), degradation product 9  (lysosome)
   Genes: CTSA and GALNS and GLB1 and NEU1

63. beta-N-acetylhexosaminidase (keratan sulfate II), EC 3.2.1.52
   H2O + keratan sulfate II (core 2-linked), degradation product 9 => F1alpha + N-acetylglucosamine  (lysosome)
   Genes: HEXB or HEXD or HEXA

64. N-acetylgalactosamine-6-sulfatase (F1alpha), EC 3.1.6.4, 3.2.1.18, 3.2.1.23, 3.4.16.5
   F1alpha + H2O => core 6 + galactose  (lysosome)
   Genes: CTSA and GALNS and GLB1 and NEU1

65. core 6 hydrolysis
   core 6 + H2O => N-acetylglucosamine + Tn-antigen  (lysosome)

66. N-Acetylgalactosaminidase, Alpha-, EC 3.2.1.49
   H+ + Tn-antigen + UDP => UDP-N-acetyl-D-galactosamine + Protein-Linked Serine Or Threonine Residue (O-Glycosylation Site)  (lysosome)
   Genes: NAGA
   Evidence: PMID 2174888, 2551294

67. alpha-N-acetylgalactosaminidase (Tn-antigen), EC 3.2.1.49
   H+ + Tn-antigen + UDP => [protein]-L-serine + UDP-N-acetyl-D-galactosamine  (lysosome)
   Genes: NAGA

68. glucosamine (N-acetyl)-6-sulfatase, EC 3.1.6.14
   H2O + keratan sulfate II (core 2-linked), degradation product 6 => H+ + keratan sulfate II (core 2-linked), degradation product 7 + sulfate  (lysosome)
   Genes: GNS

69. beta-N-acetylhexosaminidase (keratan sulfate II), EC 3.2.1.52
   H2O + keratan sulfate II (core 2-linked), degradation product 7 => keratan sulfate II (core 2-linked), degradation product 8 + N-acetylglucosamine  (lysosome)
   Genes: HEXB or HEXD or HEXA

70. beta-N-acetylhexosaminidase (keratan sulfate II), EC 3.2.1.52
   2 H2O + keratan sulfate II (core 2-linked), degradation product 3 => H+ + keratan sulfate II (core 2-linked), degradation product 5 + N-acetylglucosamine + sulfate  (lysosome)
   Genes: HEXB or HEXD or HEXA

71. N-acetylgalactosamine-6-sulfatase (keratan sulfate II (core 4-linked)), EC 3.1.6.4, 3.2.1.18, 3.2.1.23, 3.4.16.5
   H2O + keratan sulfate II (core 4-linked) => keratan sulfate II (core 4-linked), degradation product 1 + N-acetylneuraminate  (lysosome)
   Genes: CTSA and GALNS and GLB1 and NEU1

72. N-acetylgalactosamine-6-sulfatase, EC 3.1.6.4, 3.2.1.18, 3.2.1.23, 3.4.16.5
   H2O + keratan sulfate II (core 4-linked), degradation product 1 => H+ + keratan sulfate II (core 4-linked), degradation product 2 + sulfate  (lysosome)
   Genes: CTSA and GALNS and GLB1 and NEU1

73. N-acetylgalactosamine-6-sulfatase, EC 3.1.6.4, 3.2.1.18, 3.2.1.23, 3.4.16.5
   2 H2O + keratan sulfate II (core 4-linked), degradation product 2 => 2 galactose + keratan sulfate II (core 4-linked), degradation product 3  (lysosome)
   Genes: CTSA and GALNS and GLB1 and NEU1

74. glucosamine (N-acetyl)-6-sulfatase, EC 3.1.6.14
   H2O + keratan sulfate II (core 4-linked), degradation product 3 => H+ + keratan sulfate II (core 4-linked), degradation product 4 + sulfate  (lysosome)
   Genes: GNS

75. beta-N-acetylhexosaminidase (keratan sulfate II), EC 3.2.1.52
   2 H2O + keratan sulfate II (core 4-linked), degradation product 4 => keratan sulfate II (core 2-linked), degradation product 5 + 2 N-acetylglucosamine  (lysosome)
   Genes: HEXB or HEXD or HEXA

76. beta-N-acetylhexosaminidase (keratan sulfate II), EC 3.2.1.52
   3 H2O + keratan sulfate II (core 4-linked), degradation product 3 => H+ + keratan sulfate II (core 2-linked), degradation product 5 + 2 N-acetylglucosamine + sulfate  (lysosome)
   Genes: HEXB or HEXD or HEXA

Genes: NAGA, FUCA2, FUCA1, AGA, ENGASE, CTSA, GALNS, GLB1, NEU1, GNS, HEXB, HEXD, HEXA

Subsystem: Keratan sulfate degradation